A. oryzae genome-scale model (opencobra/cobratoolbox): Ergosterol esters metabolism
Organism: an organism or community that the file does not name
3 reactions and 1 gene.

1. Diacylglycerol - sterol O-acyltransferase (r1458), EC 2.3.1.73
   diglycerides_C5H6O5R2 + ergosterol_C28H44O => sterol ester_C18H27O2R + 1-monoglycerides_C4H7O4R  (cytosol)

2. Triglyceride lipase-cholesterol esterase (r1459), EC 3.1.1.13
   sterol ester_C18H27O2R + H2O_H2O => 0.272 palmitate_C16H32O2 + 0.0051 hexadecenoate_C16H29O2 + 0.0304 stearate_C18H36O2 + 0.1534 oleic acid_C18H34O2 + 0.5573 linoleate_C18H32O2 + 0.0404 octadecatrienoic acid_C18H30O2 + ergosterol_C28H44O  (cytosol)
   Genes: AO090020000490

3. Triglyceride lipase-cholesterol esterase (r1461), EC 3.1.1.13
   sterol ester_C18H27O2R + H2O_H2O => ergosterol_C28H44O + free fatty acids  (cytosol)
   Genes: AO090020000490